Pathway: Carbon metabolism - Flavobacterium cerinum
KEGG pathway fcu01200
Organism: Flavobacterium cerinum (Prokaryotes > Bacteria > Bacteroidota > Flavobacterium)
The steps and any description are KEGG's general ones. This genome's genes are matched to them by orthology.
Class: Pathway map

Citrate cycle (TCA cycle, Krebs cycle) (module M00009, complete in this genome):
1. Acetyl-CoA + Oxaloacetate <=> Citrate. Citrate + CoA <=> Acetyl-CoA + H2O + Oxaloacetate (R00351, EC 2.3.3.1). Catalysed by citrate synthase: NOX80_07290.
2. Citrate => Isocitrate. Citrate <=> cis-Aconitate + H2O (R01325, EC 4.2.1.3). Catalysed by aconitate hydratase A / 2-methylisocitrate dehydratase: NOX80_00055. Then: Isocitrate <=> cis-Aconitate + H2O (R01900, EC 4.2.1.3). Catalysed by aconitate hydratase A / 2-methylisocitrate dehydratase: NOX80_00055. Alternatively: Citrate <=> Isocitrate (R01324, EC 4.2.1.3). Catalysed by aconitate hydratase A / 2-methylisocitrate dehydratase: NOX80_00055.
3. Isocitrate => 2-Oxoglutarate. Isocitrate + NADP+ <=> Oxalosuccinate + NADPH + H+ (R01899, EC 1.1.1.42). Catalysed by isocitrate dehydrogenase: NOX80_11845. Then: Oxalosuccinate <=> 2-Oxoglutarate + CO2 (R00268, EC 1.1.1.42). Catalysed by isocitrate dehydrogenase: NOX80_11845. Alternatively: Isocitrate + NADP+ <=> 2-Oxoglutarate + CO2 + NADPH + H+ (R00267, EC 1.1.1.42). Catalysed by isocitrate dehydrogenase: NOX80_11845.
4. 2-Oxoglutarate + Enzyme N6-(lipoyl)lysine => [Dihydrolipoyllysine-residue succinyltransferase] S-succinyldihydrolipoyllysine. 2-Oxoglutarate + Thiamin diphosphate <=> 3-Carboxy-1-hydroxypropyl-ThPP + CO2 (R00621, EC 1.2.4.2). Catalysed by 2-oxoglutarate dehydrogenase E1 component: NOX80_02185. Then: 3-Carboxy-1-hydroxypropyl-ThPP + Enzyme N6-(lipoyl)lysine <=> [Dihydrolipoyllysine-residue succinyltransferase] S-succinyldihydrolipoyllysine + Thiamin diphosphate (R03316, EC 1.2.4.2). Catalysed by 2-oxoglutarate dehydrogenase E1 component: NOX80_02185. Alternatively: 2-Oxoglutarate + Enzyme N6-(lipoyl)lysine <=> [Dihydrolipoyllysine-residue succinyltransferase] S-succinyldihydrolipoyllysine + CO2 (R01700, EC 1.2.4.2). Catalysed by 2-oxoglutarate dehydrogenase E1 component: NOX80_02185.
5. [Dihydrolipoyllysine-residue succinyltransferase] S-succinyldihydrolipoyllysine => Succinyl-CoA + Enzyme N6-(dihydrolipoyl)lysine. Succinyl-CoA + Enzyme N6-(dihydrolipoyl)lysine <=> CoA + [Dihydrolipoyllysine-residue succinyltransferase] S-succinyldihydrolipoyllysine (R02570, EC 2.3.1.61). Catalysed by 2-oxoglutarate dehydrogenase E2 component (dihydrolipoamide succinyltransferase): odhB (NOX80_02180), NOX80_08485.
6. Enzyme N6-(dihydrolipoyl)lysine => Enzyme N6-(lipoyl)lysine. Enzyme N6-(dihydrolipoyl)lysine + NAD+ <=> Enzyme N6-(lipoyl)lysine + NADH + H+ (R07618, EC 1.8.1.4). Catalysed by dihydrolipoyl dehydrogenase: lpdA (NOX80_12480), lpdA (NOX80_15550).
7. Succinyl-CoA <=> Succinate. ATP + Succinate + CoA <=> ADP + Orthophosphate + Succinyl-CoA (R00405, EC 6.2.1.5). Catalysed by succinyl-CoA synthetase alpha subunit: sucD (NOX80_13465); succinyl-CoA synthetase beta subunit: sucC (NOX80_15415). Alternatively: Succinyl-CoA + Acetate <=> Acetyl-CoA + Succinate (R10343, EC 2.8.3.18). Catalysed by succinyl-CoA:acetate CoA-transferase: NOX80_15270.
8. Succinate <=> Fumarate. Quinone + Succinate <=> Hydroquinone + Fumarate (R02164, EC 1.3.5.1). Catalysed by succinate dehydrogenase flavoprotein subunit: NOX80_02600, NOX80_11590; succinate dehydrogenase iron-sulfur subunit: NOX80_02595, NOX80_11595; succinate dehydrogenase cytochrome b subunit: NOX80_02605, NOX80_11585.
9. Fumarate <=> (S)-Malate. (S)-Malate <=> Fumarate + H2O (R01082, EC 4.2.1.2). Catalysed by fumarate hydratase, class II: fumC (NOX80_10000).
10. (S)-Malate => Oxaloacetate. (S)-Malate + NAD+ <=> Oxaloacetate + NADH + H+ (R00342, EC 1.1.1.37). Catalysed by malate dehydrogenase: mdh (NOX80_17800). Alternatively: (S)-Malate + Quinone <=> Oxaloacetate + Hydroquinone (R00361, EC 1.1.5.4). Catalysed by malate dehydrogenase (quinone): NOX80_16710.

Glycolysis, core module involving three-carbon compounds (module M00002, complete in this genome):
1. Glycerone phosphate <=> D-Glyceraldehyde 3-phosphate. D-Glyceraldehyde 3-phosphate <=> Glycerone phosphate (R01015, EC 5.3.1.1). Catalysed by triosephosphate isomerase (TIM): tpiA (NOX80_17770).
2. D-Glyceraldehyde 3-phosphate <=> 3-Phospho-D-glyceroyl phosphate. D-Glyceraldehyde 3-phosphate + Orthophosphate + NAD+ <=> 3-Phospho-D-glyceroyl phosphate + NADH + H+ (R01061, EC 1.2.1.12). Catalysed by glyceraldehyde 3-phosphate dehydrogenase (phosphorylating): NOX80_00045, gap (NOX80_07960), gap (NOX80_12440).
3. 3-Phospho-D-glyceroyl phosphate <=> 3-Phospho-D-glycerate. ATP + 3-Phospho-D-glycerate <=> ADP + 3-Phospho-D-glyceroyl phosphate (R01512, EC 2.7.2.3). Catalysed by phosphoglycerate kinase: NOX80_03760.
4. 3-Phospho-D-glycerate <=> 2-Phospho-D-glycerate. 2-Phospho-D-glycerate <=> 3-Phospho-D-glycerate (R01518, EC 5.4.2.12). Catalysed by 2,3-bisphosphoglycerate-independent phosphoglycerate mutase: gpmI (NOX80_01055).
5. 2-Phospho-D-glycerate <=> Phosphoenolpyruvate. 2-Phospho-D-glycerate <=> Phosphoenolpyruvate + H2O (R00658, EC 4.2.1.11). Catalysed by enolase 1/2/3: eno (NOX80_07285).
6. Phosphoenolpyruvate => Pyruvate. ATP + Pyruvate <=> ADP + Phosphoenolpyruvate (R00200, EC 2.7.1.40). Catalysed by pyruvate kinase: pyk (NOX80_02695).

Pentose phosphate pathway, non-oxidative phase, fructose-6P => ribose-5P (module M00007, complete in this genome):
1. D-Fructose 6-phosphate + D-Glyceraldehyde 3-phosphate <=> D-Erythrose 4-phosphate + D-Xylulose 5-phosphate (R01067, EC 2.2.1.1). Catalysed by transketolase: NOX80_08975, NOX80_08980.
2. D-Erythrose 4-phosphate + D-Fructose 6-phosphate <=> Sedoheptulose 7-phosphate + D-Glyceraldehyde 3-phosphate. Sedoheptulose 7-phosphate + D-Glyceraldehyde 3-phosphate <=> D-Erythrose 4-phosphate + D-Fructose 6-phosphate (R08575, EC 2.2.1.2). Catalysed by transaldolase: fsa (NOX80_12665).
3. Sedoheptulose 7-phosphate + D-Glyceraldehyde 3-phosphate <=> D-Ribose 5-phosphate + D-Xylulose 5-phosphate (R01641, EC 2.2.1.1). Catalysed by transketolase: NOX80_08975, NOX80_08980.
4. D-Xylulose 5-phosphate <=> D-Ribulose 5-phosphate. D-Ribulose 5-phosphate <=> D-Xylulose 5-phosphate (R01529, EC 5.1.3.1). Catalysed by ribulose-phosphate 3-epimerase: rpe (NOX80_00740).
5. D-Ribulose 5-phosphate <=> D-Ribose 5-phosphate. D-Ribose 5-phosphate <=> D-Ribulose 5-phosphate (R01056, EC 5.3.1.6). Catalysed by ribose 5-phosphate isomerase B: rpiB (NOX80_03625).

Glycine cleavage system (module M00621, complete in this genome):
1. Glycine + Lipoylprotein <=> [Protein]-S8-aminomethyldihydrolipoyllysine + CO2 (R03425, EC 1.4.4.2). Catalysed by glycine cleavage system P protein (glycine dehydrogenase): gcvP (NOX80_06915).
2. [Protein]-S8-aminomethyldihydrolipoyllysine + Tetrahydrofolate <=> Dihydrolipoylprotein + 5,10-Methylenetetrahydrofolate + Ammonia (R04125, EC 2.1.2.10). Catalysed by glycine cleavage system T protein (aminomethyltransferase): gcvT (NOX80_12175).
3. Dihydrolipoylprotein => Lipoylprotein. Dihydrolipoylprotein + NAD+ <=> Lipoylprotein + NADH + H+ (R03815, EC 1.8.1.4). Catalysed by dihydrolipoyl dehydrogenase: lpdA.
4. From the substrate of step 2: Glycine + Tetrahydrofolate => Ammonia + 5,10-Methylenetetrahydrofolate. Glycine + Tetrahydrofolate + NAD+ <=> 5,10-Methylenetetrahydrofolate + Ammonia + CO2 + NADH + H+ (R01221, EC 1.4.1.27). Catalysed by glycine cleavage system P protein (glycine dehydrogenase): gcvP; dihydrolipoyl dehydrogenase: lpdA; glycine cleavage system T protein (aminomethyltransferase): gcvT; glycine cleavage system H protein: gcvH (NOX80_05685).

Cysteine biosynthesis, serine => cysteine (module M00021, complete in this genome):
1. L-Serine => O-Acetyl-L-serine. L-Serine + Acetyl-CoA <=> O-Acetyl-L-serine + CoA (R00586, EC 2.3.1.30). Catalysed by serine O-acetyltransferase: NOX80_07555, NOX80_11425.
2. O-Acetyl-L-serine + Hydrogen sulfide => L-Cysteine. O-Acetyl-L-serine + Hydrogen sulfide <=> L-Cysteine + Acetate (R00897, EC 2.5.1.47). Catalysed by cysteine synthase: cysK (NOX80_11430).

Reductive pentose phosphate cycle (Calvin cycle) (module M00165, partly present):
1. CO2 + D-Ribulose 1,5-bisphosphate => 3-Phospho-D-glycerate. Reaction R00024. No gene is listed for this step.
2. 3-Phospho-D-glycerate <=> 3-Phospho-D-glyceroyl phosphate. Reaction R01512 (NOX80_03760), as in step 3 of module M00002.
3. 3-Phospho-D-glyceroyl phosphate <=> D-Glyceraldehyde 3-phosphate. Reaction R01061 (NOX80_00045, gap), as in step 2 of module M00002.
4. D-Glyceraldehyde 3-phosphate <=> Glycerone phosphate. Reaction R01015 (tpiA), as in step 1 of module M00002.
5. D-Glyceraldehyde 3-phosphate + Glycerone phosphate <=> D-Fructose 1,6-bisphosphate. D-Fructose 1,6-bisphosphate <=> Glycerone phosphate + D-Glyceraldehyde 3-phosphate (R01068, EC 4.1.2.13). Catalysed by fructose-bisphosphate aldolase, class II: fbaA (NOX80_06205).
6. D-Fructose 1,6-bisphosphate => D-Fructose 6-phosphate. D-Fructose 1,6-bisphosphate + H2O <=> D-Fructose 6-phosphate + Orthophosphate (R00762, EC 3.1.3.11). Catalysed by fructose-1,6-bisphosphatase I: fbp (NOX80_05150).
7. D-Fructose 6-phosphate + D-Glyceraldehyde 3-phosphate <=> D-Erythrose 4-phosphate + D-Xylulose 5-phosphate. Reaction R01067 (NOX80_08975, NOX80_08980), as in step 1 of module M00007.
8. D-Erythrose 4-phosphate + Glycerone phosphate => Sedoheptulose 1,7-bisphosphate. Sedoheptulose 1,7-bisphosphate <=> Glycerone phosphate + D-Erythrose 4-phosphate (R01829, EC 4.1.2.13). Catalysed by fructose-bisphosphate aldolase, class II: fbaA.
9. From the product of step 7: D-Erythrose 4-phosphate + D-Fructose 6-phosphate <=> Sedoheptulose 7-phosphate + D-Glyceraldehyde 3-phosphate. Reaction R08575 (fsa), as in step 2 of module M00007.
10. From the product of step 8: Sedoheptulose 1,7-bisphosphate => Sedoheptulose 7-phosphate. Reaction R01845. No gene is listed for this step.
11. Sedoheptulose 7-phosphate + D-Glyceraldehyde 3-phosphate <=> D-Ribose 5-phosphate + D-Xylulose 5-phosphate. Reaction R01641 (NOX80_08975, NOX80_08980), as in step 3 of module M00007.
12. D-Ribose 5-phosphate <=> D-Ribulose 5-phosphate. Reaction R01056 (rpiB), as in step 5 of module M00007.
13. From the product of step 11: D-Xylulose 5-phosphate <=> D-Ribulose 5-phosphate. Reaction R01529 (rpe), as in step 4 of module M00007.
14. D-Ribulose 5-phosphate => D-Ribulose 1,5-bisphosphate. Reaction R01523. No gene is listed for this step.

Glycolysis (Embden-Meyerhof pathway), glucose => pyruvate (module M00001, partly present):
1. alpha-D-Glucose => alpha-D-Glucose 6-phosphate. Reaction R01786 or R02189 or R09085. No gene is listed for this step.
2. alpha-D-Glucose 6-phosphate <=> D-Fructose 6-phosphate (R13199, EC 5.3.1.9). Catalysed by glucose-6-phosphate isomerase: pgi (NOX80_04225).
3. D-Fructose 6-phosphate => D-Fructose 1,6-bisphosphate. ATP + D-Fructose 6-phosphate <=> ADP + D-Fructose 1,6-bisphosphate (R00756, EC 2.7.1.11). Catalysed by 6-phosphofructokinase 1: pfkA (NOX80_12435).
4. D-Fructose 1,6-bisphosphate <=> Glycerone phosphate + D-Glyceraldehyde 3-phosphate. Reaction R01068 (fbaA), as in step 5 of module M00165.
5. Glycerone phosphate <=> D-Glyceraldehyde 3-phosphate. Reaction R01015 (tpiA), as in step 1 of module M00002.
6. D-Glyceraldehyde 3-phosphate <=> 3-Phospho-D-glyceroyl phosphate. Reaction R01061 (NOX80_00045, gap), as in step 2 of module M00002.
7. 3-Phospho-D-glyceroyl phosphate <=> 3-Phospho-D-glycerate. Reaction R01512 (NOX80_03760), as in step 3 of module M00002.
8. 3-Phospho-D-glycerate <=> 2-Phospho-D-glycerate. Reaction R01518 (gpmI), as in step 4 of module M00002.
9. 2-Phospho-D-glycerate <=> Phosphoenolpyruvate. Reaction R00658 (eno), as in step 5 of module M00002.
10. Phosphoenolpyruvate => Pyruvate. Reaction R00200 (pyk), as in step 6 of module M00002.

Serine biosynthesis, glycerate-3P => serine (module M00020, partly present):
1. 3-Phospho-D-glycerate => 3-Phosphonooxypyruvate. 3-Phospho-D-glycerate + NAD+ <=> 3-Phosphonooxypyruvate + NADH + H+ (R01513, EC 1.1.1.95). Catalysed by D-3-phosphoglycerate dehydrogenase / 2-oxoglutarate reductase: NOX80_00050, NOX80_04390, NOX80_17650.
2. 3-Phosphonooxypyruvate => O-Phospho-L-serine. O-Phospho-L-serine + 2-Oxoglutarate <=> 3-Phosphonooxypyruvate + L-Glutamate (R04173, EC 2.6.1.52). Catalysed by phosphoserine aminotransferase: serC (NOX80_17645).
3. O-Phospho-L-serine => L-Serine. Reaction R00582. No gene is listed for this step.

Propanoyl-CoA metabolism, propanoyl-CoA => succinyl-CoA (module M00741, partly present):
1. Propanoyl-CoA => (S)-Methylmalonyl-CoA. Reaction R01859. No gene is listed for this step.
2. (S)-Methylmalonyl-CoA => (R)-Methylmalonyl-CoA. (R)-Methylmalonyl-CoA <=> (S)-Methylmalonyl-CoA (R02765, EC 5.1.99.1). Catalysed by methylmalonyl-CoA/ethylmalonyl-CoA epimerase: mce (NOX80_02530).
3. (R)-Methylmalonyl-CoA <=> Succinyl-CoA (R00833, EC 5.4.99.2). Catalysed by methylmalonyl-CoA mutase: scpA (NOX80_08095), NOX80_08100.

Further reactions:
- Acetyl-CoA => Malonyl-CoA. ATP + Acetyl-CoA + HCO3- <=> ADP + Orthophosphate + Malonyl-CoA (R00742, EC 6.4.1.2). Catalysed by acetyl-CoA carboxylase, biotin carboxylase subunit: accC (NOX80_02475); acetyl-CoA carboxylase carboxyl transferase subunit alpha: NOX80_09005; acetyl-CoA carboxylase carboxyl transferase subunit beta: accD (NOX80_06200); acetyl-CoA carboxylase biotin carboxyl carrier protein: accB (NOX80_02480).
- Crotonoyl-CoA <=> (S)-3-Hydroxybutanoyl-CoA. (S)-3-Hydroxybutanoyl-CoA <=> Crotonoyl-CoA + H2O (R03026, EC 4.2.1.150). Catalysed by short-chain-enoyl-CoA hydratase: NOX80_02910.
- (S)-3-Hydroxybutanoyl-CoA <=> Acetoacetyl-CoA. (S)-3-Hydroxybutanoyl-CoA + NAD+ <=> Acetoacetyl-CoA + NADH + H+ (R01975, EC 1.1.1.35). Catalysed by 3-hydroxyacyl-CoA dehydrogenase: NOX80_10215.
- Acetoacetyl-CoA <=> Acetyl-CoA. 2 Acetyl-CoA <=> CoA + Acetoacetyl-CoA (R00238, EC 2.3.1.9). Catalysed by acetyl-CoA C-acetyltransferase: NOX80_12250, NOX80_16660.
- (2S)-Ethylmalonyl-CoA <=> (2R)-Ethylmalonyl-CoA (R09979, EC 5.1.99.1). Catalysed by methylmalonyl-CoA/ethylmalonyl-CoA epimerase: mce.
- Hydrogen peroxide => Oxygen. 2 Hydrogen peroxide <=> Oxygen + 2 H2O (R00009, EC 1.11.1.6). Catalysed by catalase: NOX80_09255.
- Glycine => L-Serine. 5,10-Methylenetetrahydrofolate + Glycine + H2O <=> Tetrahydrofolate + L-Serine (R00945, EC 2.1.2.1). Catalysed by glycine hydroxymethyltransferase: NOX80_15595.
- Acetate => Acetyl-CoA. ATP + Acetate + CoA <=> AMP + Diphosphate + Acetyl-CoA (R00235, EC 6.2.1.1). Catalysed by acetyl-CoA synthetase: acs (NOX80_13235).
- 10-Formyltetrahydrofolate => 5,10-Methenyltetrahydrofolate. 5,10-Methenyltetrahydrofolate + H2O <=> 10-Formyltetrahydrofolate + H+ (R01655, EC 3.5.4.9). Catalysed by methylenetetrahydrofolate dehydrogenase (NADP+) / methenyltetrahydrofolate cyclohydrolase: NOX80_07890.
- 5,10-Methenyltetrahydrofolate => 5,10-Methylenetetrahydrofolate. 5,10-Methylenetetrahydrofolate + NADP+ <=> 5,10-Methenyltetrahydrofolate + NADPH (R01220, EC 1.5.1.5). Catalysed by methylenetetrahydrofolate dehydrogenase (NADP+) / methenyltetrahydrofolate cyclohydrolase: NOX80_07890.
- 5,10-Methylenetetrahydrofolate => 5-Methyltetrahydrofolate. 5-Methyltetrahydrofolate + NAD+ <=> 5,10-Methylenetetrahydrofolate + NADH + H+ (R07168, EC 1.5.1.54). Catalysed by methylenetetrahydrofolate reductase (NADH): metF (NOX80_06370).
- Oxaloacetate => Phosphoenolpyruvate. ATP + Oxaloacetate <=> ADP + Phosphoenolpyruvate + CO2 (R00341, EC 4.1.1.49). Catalysed by phosphoenolpyruvate carboxykinase (ATP): pckA (NOX80_01765).
- (S)-Malate <=> Pyruvate + CO2. (S)-Malate + NADP+ <=> Pyruvate + CO2 + NADPH + H+ (R00216, EC 1.1.1.40). Catalysed by malate dehydrogenase (oxaloacetate-decarboxylating)(NADP+): NOX80_05670.
- D-Ribose 5-phosphate <=> 5-Phospho-alpha-D-ribose 1-diphosphate. ATP + D-Ribose 5-phosphate <=> AMP + 5-Phospho-alpha-D-ribose 1-diphosphate (R01049, EC 2.7.6.1). Catalysed by ribose-phosphate pyrophosphokinase: NOX80_05045, prs (NOX80_08460).
- 2-Oxoglutarate <=> L-Glutamate. L-Glutamate + NADP+ + H2O <=> 2-Oxoglutarate + Ammonia + NADPH + H+ (R00248, EC 1.4.1.3). Catalysed by glutamate dehydrogenase (NAD(P)+): NOX80_10305.
- (Z)-But-2-ene-1,2,3-tricarboxylate <=> (2S,3R)-3-Hydroxybutane-1,2,3-tricarboxylate. (2S,3R)-3-Hydroxybutane-1,2,3-tricarboxylate <=> (Z)-But-2-ene-1,2,3-tricarboxylate + H2O (R04425, EC 4.2.1.99). Catalysed by aconitate hydratase A / 2-methylisocitrate dehydratase: NOX80_00055.
- Pyruvate => Acetyl-CoA. Pyruvate + CoA + NAD+ <=> Acetyl-CoA + CO2 + NADH + H+ (R00209, EC 1.2.1.104). Catalysed by pyruvate dehydrogenase E1 component subunit alpha: pdhA (NOX80_06850); pyruvate dehydrogenase E1 component subunit beta: NOX80_06265; dihydrolipoyl dehydrogenase: lpdA; pyruvate dehydrogenase E2 component (dihydrolipoyllysine-residue acetyltransferase): NOX80_06855.
- (S)-3-Hydroxybutanoyl-CoA <=> Acetoacetyl-CoA. (S)-3-Hydroxybutanoyl-CoA + NADP+ <=> Acetoacetyl-CoA + NADPH + H+ (R01976, EC 1.1.1.157). Catalysed by 3-hydroxybutyryl-CoA dehydrogenase: NOX80_16545, NOX80_17270.
- 2-Oxoglutarate => Succinyl-CoA. 2-Oxoglutarate + CoA + NAD+ <=> Succinyl-CoA + CO2 + NADH + H+ (R08549, EC 1.2.1.105). Catalysed by 2-oxoglutarate dehydrogenase E1 component: NOX80_02185; dihydrolipoyl dehydrogenase: lpdA; 2-oxoglutarate dehydrogenase E2 component (dihydrolipoamide succinyltransferase): odhB, NOX80_08485.
- alpha-D-Glucose 6-phosphate <=> beta-D-Fructose 6-phosphate (R02740, EC 5.3.1.9). Catalysed by glucose-6-phosphate isomerase: pgi.
- L-Serine => Ammonia + Pyruvate. L-Serine <=> Pyruvate + Ammonia (R00220, EC 4.3.1.17, 4.3.1.19). Catalysed by L-serine dehydratase: NOX80_14790; threonine dehydratase: ilvA (NOX80_15055).

Modules complete in this genome:
- Cysteine biosynthesis, serine => cysteine (M00021)
- Citrate cycle, first carbon oxidation, oxaloacetate => 2-oxoglutarate (M00010)
- Citrate cycle, second carbon oxidation, 2-oxoglutarate => oxaloacetate (M00011)
- Glycolysis, core module involving three-carbon compounds (M00002)
- PRPP biosynthesis, ribose-5P => PRPP (M00005)
- Pentose phosphate pathway, non-oxidative phase, fructose-6P => ribose-5P (M00007)
- Citrate cycle (TCA cycle, Krebs cycle) (M00009)
- Glycine cleavage system (M00621)
- Pyruvate oxidation, pyruvate => acetyl-CoA (M00307)
